A KEGG organism pathway
Organism: Streptococcus pneumoniae AP200 (serotype 11A) (Prokaryotes > Bacteria > Bacilli > Streptococcus)
Genes are placed on KEGG's reference pathway by orthology. The organism may not use every step.

Genes:
* SPAP_1029: DNA polymerase III, epsilon subunit-like 3'-5' exonuclease [K02342; EC 2.7.7.7]
* SPAP_0924: DNA polymerase III, alpha subunit [K02337; EC 2.7.7.7]
* SPAP_0321: DNA polymerase III, alpha subunit [K03763; EC 2.7.7.7]
* SPAP_0836: DNA polymerase III, gamma/tau subunits [K02343; EC 2.7.7.7]
* SPAP_0967: ATPase involved in DNA replication [K02341; EC 2.7.7.7]
* SPAP_0738: DNA polymerase III, delta subunit [K02340; EC 2.7.7.7]
* SPAP_0002: DNA polymerase sliding clamp subunit [K02338; EC 2.7.7.7]
* SPAP_2246: Replicative DNA helicase [K02314; EC 5.6.2.3]
* SPAP_1121: DNA primase (bacterial type) [K02316; EC 2.7.7.101]
* SPAP_1562: Single-stranded DNA-binding protein [K03111]
* SPAP_1929: Single-stranded DNA-binding protein [K03111]
* SPAP_1057: Ribonuclease HII [K03470; EC 3.1.26.4]
* SPAP_0423: Ribonuclease HIII [K03471; EC 3.1.26.4]
* SPAP_0083: DNA polymerase I - 3'-5' exonuclease and polymerase domains [K02335; EC 2.7.7.7]
* SPAP_1076: NAD-dependent DNA ligase (contains BRCT domain type II) [K01972; EC 6.5.1.2]

This pathway is DNA replication - Streptococcus pneumoniae AP200 (serotype 11A).
KEGG pathway snp03030
Class: Genetic Information Processing > Replication and repair

A complex network of interacting proteins and enzymes is required for DNA replication. Generally, DNA replication follows a multistep enzymatic pathway. At the DNA replication fork, a DNA helicase (DnaB or MCM complex) precedes the DNA synthetic machinery and unwinds the duplex parental DNA in cooperation with the SSB or RPA. On the leading strand, replication occurs continuously in a 5 to 3 direction, whereas on the lagging strand, DNA replication occurs discontinuously by synthesis and joining of short Okazaki fragments. In prokaryotes, the leading strand replication apparatus consists of a DNA polymerase (pol III core), a sliding clamp (beta), and a clamp loader (gamma delta complex). The DNA primase (DnaG) is needed to form RNA primers. Normally, during replication of the lagging-strand DNA template, an RNA primer is removed either by an RNase H or by the 5 to 3 exonuclease activity of DNA pol I, and the DNA ligase joins the Okazaki fragments. In eukaryotes, three DNA polymerases (alpha, delta, and epsilon) have been identified. DNA primase forms a permanent complex with DNA polymerase alpha. PCNA and RFC function as a clamp and a clamp loader. FEN 1 and RNase H1 remove the RNA from the Okazaki fragments and DNA ligase I joins the DNA.
